Path2Models BMID000000141668: Reactions with no subsystem (part 1 of 6)
Organism: Cellulophaga algicola (strain DSM 14237 / IC166 / ACAM 630)
831 reactions and 580 genes.

1. Cystathionine L-homocysteine-lyase (deaminating) (MNXR14767_i), EC 4.4.1.8
   H2O + cystathionine <-> homocysteine zwitterion + NH4(+) + pyruvate  (intracellular)
   Genes: Celal_1208 or Celal_3373

2. MNXR5580_i, EC 4.4.1.1
   NH4(+) + 2-oxobutanoate <-> L-homoserine zwitterion  (intracellular)
   Genes: MetaCyc_GHJ1_1227_MONOMER or MetaCyc_GHJ1_3688_MONOMER

3. RXN-14049
   L-homoserine zwitterion <-> H(+) + 2-aminobut-2-enoate: C4H6NO2 + H2O  (intracellular)
   Genes: MetaCyc_GHJ1_1227_MONOMER or MetaCyc_GHJ1_3688_MONOMER

4. RXN-14048
   L-cystathionine dizwitterion <-> H(+) + 2-aminobut-2-enoate: C4H6NO2 + L-cysteine zwitterion  (intracellular)
   Genes: MetaCyc_GHJ1_1227_MONOMER or MetaCyc_GHJ1_3688_MONOMER

5. O3-acetyl-L-serine:thiosulfate 2-amino-2-carboxyethyltransferase (reducing, L-cysteine-forming) (MNXR15807_i), EC 2.5.1.47, 2.5.1.49, 4.2.99.8
   H(+) + thioredoxin + trioxidosulfanidosulfate(1-) + O-acetyl-L-serine zwitterion <-> thioredoxin disulfide + acetate + L-cysteine zwitterion + HSO(3)(-)  (intracellular)
   Genes: Celal_4135 or Celal_2161

6. citrate oxaloacetate-lyase (forming acetate from the pro-S carboxymethyl group of citrate) (MNXR1171_i), EC 4.1.3.6
   citrate <-> acetate + oxaloacetate  (intracellular)
   Genes: Celal_0595

7. O-acetyl-L-homoserine:methanethiol 3-amino-3-carboxypropyltransferase (MNXR585_i), EC 2.5.1.49, 4.2.99.10
   H(+) + acetate + L-methionine zwitterion <-> methanethiol + O-acetyl-L-homoserine zwitterion  (intracellular)
   Genes: MetaCyc_GHJ1_2192_MONOMER

8. RXN-14007
   1-methylthio-xylulose 5-phosphate: C6H11O7PS + 2 H(+) <-> 1-deoxy-D-xylulose 5-phosphate(2-) + methanethiol  (intracellular)

9. R07464 (MNXR17318_i)
   4-methyl-5-(2-phosphonatooxyethyl)thiazole(2-) <-> C15815 + 1-deoxy-D-xylulose 5-phosphate(2-) + L-tyrosine zwitterion  (intracellular)
   Genes: Celal_2678 or Celal_2679

10. R07465 (MNXR17319_i)
   2-iminoacetate + C15815 + L-tyrosine zwitterion <-> 4-methyl-5-(2-phosphonatooxyethyl)thiazole(2-)  (intracellular)
   Genes: Celal_2678

11. MNXR24802_i, EC 2.8.1.10
   2-iminoacetate + 1-deoxy-D-xylulose 5-phosphate(2-) + a thiocarboxy-adenylated-[ThiS-Protein] <-> a ThiS sulfur-carrier protein + 2 H2O + (R,Z)- 2-(2-carboxy-4-methylthiazol-5(2H)-ylidene)ethyl phosphate  (intracellular)

12. MNXR24017_i, EC 2.7.7.73
   diphosphate(3-) + a carboxy-adenylated-[ThiS sulfur-carrier protein] <-> a ThiS sulfur-carrier protein + ATP  (intracellular)

13. MNXR62641_i, EC 2.5.1.3
   2 H(+) + 2-Methyl-4-amino-5-hydroxymethylpyrimidine diphosphate + (R,Z)- 2-(2-carboxy-4-methylthiazol-5(2H)-ylidene)ethyl phosphate <-> diphosphate(3-) + CO(2) + thiamine(1+) monophosphate(2-)  (intracellular)
   Genes: MetaCyc_GHJ1_2727_MONOMER

14. 3-methyl-2-oxobutanoate:[dihydrolipoyllysine-residue (2-methylpropanoyl)transferase] lipoyllysine 2-oxidoreductase (decarboxylating, acceptor-2-methylpropanoylating) (MNXR48459_i), EC 1.2.4.4
   H(+) + 3-methyl-2-oxobutanoate + Enzyme N6-(lipoyl)lysine <-> CO(2) + [Dihydrolipoyllysine-residue (2-methylpropanoyl)transferase] S-(2-methylpropanoyl)dihydrolipoyllysine  (intracellular)
   Genes: Celal_3836

15. (S)-3-Methyl-2-oxopentanoate:[dihydrolipoyllysine-residue (2-methylpropanoyl)transferase] lipoyllysine 2-oxidoreductase (decarboxylating, acceptor-2-methylpropanoylating) (MNXR48658_i), EC 1.2.4.4
   H(+) + (S)-3-methyl-2-oxovalerate + Enzyme N6-(lipoyl)lysine <-> CO(2) + [Dihydrolipoyllysine-residue (2-methylpropanoyl)transferase] S-(2-methylbutanoyl)dihydrolipoyllysine  (intracellular)
   Genes: Celal_3836

16. 4-methyl-2-oxopentanoate:[dihydrolipoyllysine-residue (2-methylpropanoyl)transferase] lipoyllysine 2-oxidoreductase (decarboxylating, acceptor-2-methylpropanoylating) (MNXR48460_i), EC 1.2.4.4
   H(+) + 4-methyl-2-oxopentanoate + Enzyme N6-(lipoyl)lysine <-> CO(2) + [Dihydrolipoyllysine-residue (2-methylpropanoyl)transferase] S-(3-methylbutanoyl)dihydrolipoyllysine  (intracellular)
   Genes: Celal_3836

17. pyruvate:NAD+ 2-oxidoreductase (CoA-acetylating) (MNXR4132_i), EC 1.2.1.-, 1.2.1.51, 1.2.4.1, 1.8.1.4, 2.3.1.12
   CoA + pyruvate + NAD(+) <-> NADH(2-) + CO(2) + acetyl-CoA(4-)  (intracellular)
   Genes: Celal_0747 or Celal_0748 or Celal_2152 or Celal_2871 or Celal_3632 or MetaCyc_GHJ1_3001_MONOMER

18. Acetyl-CoA:carbon-dioxide ligase (ADP-forming) (MNXR48676_i), EC 6.4.1.2
   acetyl-CoA(4-) + Carboxybiotin-carboxyl-carrier protein <-> malonyl-CoA(5-) + Holo-[carboxylase]  (intracellular)
   Genes: Celal_1338 or Celal_1339 or Celal_2243 or Celal_2544

19. biotin-carboxyl-carrier-protein:carbon-dioxide ligase (ADP-forming) (MNXR48675_i), EC 6.3.4.14
   ATP + bicarbonate + Holo-[carboxylase] <-> Carboxybiotin-carboxyl-carrier protein + ADP + phosphate  (intracellular)
   Genes: Celal_1338 or Celal_1339 or Celal_2243 or Celal_2544

20. Acetyl-CoA:chloramphenicol O3-acetyltransferase (MNXR7792_i), EC 2.3.1.28
   CoA + chloramphenicol 3-acetate <-> acetyl-CoA(4-) + chloramphenicol  (intracellular)
   Genes: MetaCyc_GHJ1_2958_MONOMER

21. MNXR19399_i, EC 2.3.1.78
   CoA + N-acetyl-α-D-glucosaminide- <-> α-D-glucosaminide-[heparan sulfate] + acetyl-CoA(4-)  (intracellular)
   Genes: MetaCyc_GHJ1_1366_MONOMER

22. MNXR61995_i, EC 2.3.1.16
   CoA + 3-oxo-fatty acyl-CoA(4-) <-> acetyl-CoA(4-) + a 2,3,4-saturated fatty acyl CoA  (intracellular)
   Genes: MetaCyc_GHJ1_109_MONOMER

23. MNXR61858_i, EC 6.2.1.3
   diphosphate(3-) + AMP + a 2,3,4-saturated fatty acyl CoA <-> CoA + ATP + a 2,3,4-saturated fatty acid  (intracellular)
   Genes: MetaCyc_GHJ1_106_MONOMER

24. MNXR64144_i, EC 1.2.1.-
   H2O + fatty aldehyde + NAD(+) <-> 2 H(+) + NADH(2-) + a 2,3,4-saturated fatty acid  (intracellular)

25. 2-Propyn-1-al:NAD+ oxidoreductase (MNXR15207_i), EC 1.2.1.3
   H2O + prop-2-ynal + NAD(+) <-> 2 H(+) + NADH(2-) + propynoate  (intracellular)
   Genes: Celal_1230 or Celal_3659

26. 2-Oxoglutarate dehydrogenase complex (MNXR595_i), EC 1.2.1.52, 1.2.4.2, 1.8.1.4, 2.3.1.61
   CoA + 2-oxoglutarate + NAD(+) <-> NADH(2-) + CO(2) + succinyl-CoA(5-)  (intracellular)
   Genes: Celal_2026 or Celal_2027 or Celal_2421 or Celal_2871 or Celal_3632

27. 2-oxoglutarate:[dihydrolipoyllysine-residue succinyltransferase]-lipoyllysine 2-oxidoreductase (decarboxylating, acceptor-succinylating) (MNXR48458_i), EC 1.2.4.2
   2 H(+) + 2-oxoglutarate + Enzyme N6-(lipoyl)lysine <-> CO(2) + [Dihydrolipoyllysine-residue succinyltransferase] S-succinyldihydrolipoyllysine  (intracellular)
   Genes: Celal_2026 or Celal_2027 or Celal_2421 or Celal_2871 or Celal_3632

28. RXN-13158.c (MNXR5662_i), EC 1.1.1.85
   NAD(+) + (2R,3S)-3-isopropylmalate(2-) <-> NADH(2-) + CO(2) + 4-methyl-2-oxopentanoate  (intracellular)
   Genes: Celal_3378 or Celal_3690 or MetaCyc_GHJ1_3434_MONOMER or MetaCyc_GHJ1_3749_MONOMER

29. MNXR61998_i, EC 1.2.4.4
   H(+) + 4-methyl-2-oxopentanoate + an [apo BCAA dehydrogenase E2 protein] N6-lipoyl-L-lysine <-> a [apo BCAA dehydrogenase E2 protein] N6-S-[3-methylbutanoyl]dihydrolipoyl-L-lysine + CO(2)  (intracellular)

30. MNXR61993_i, EC 2.3.1.168
   a [apo BCAA dehydrogenase E2 protein] N6-S-[3-methylbutanoyl]dihydrolipoyl-L-lysine + CoA <-> an [apo BCAA dehydrogenase E2 protein] N6-dihydrolipoyl-L-lysine + isovaleryl-CoA  (intracellular)

31. MNXR37192_i, EC 2.3.1.168
   2-methylbutanoyl-CoA + an [apo BCAA dehydrogenase E2 protein] N6-dihydrolipoyl-L-lysine <-> [lipoamide acyltransferase] N6-S-[2-methylbutanoyl]dihydrolipoyl-L-lysine + CoA  (intracellular)

32. MNXR20554_i, EC 1.2.4.4
   (S)-3-methyl-2-oxovalerate + an [apo BCAA dehydrogenase E2 protein] N6-lipoyl-L-lysine <-> [lipoamide acyltransferase] N6-S-[2-methylbutanoyl]dihydrolipoyl-L-lysine + CO(2)  (intracellular)

33. MNXR61625_i
   CoA + 2-oxoglutarate + NAD(+) <-> NADH(2-) + CO(2) + succinyl-CoA  (intracellular)
   Genes: MetaCyc_GHJ1_2053_MONOMER

34. MNXR61480_i, EC 1.2.7.3
   CO(2) + 2 reduced ferredoxin + succinyl-CoA <-> CoA + 2 oxidized ferredoxin + 2-oxoglutarate  (intracellular)

35. MNXR3069_i, EC 1.1.1.42
   D-threo-isocitrate(3-) + NADP(+) <-> CO(2) + 2-oxoglutarate + NADPH  (intracellular)
   Genes: MetaCyc_GHJ1_13_MONOMER or MetaCyc_GHJ1_3059_MONOMER

36. MNXR19607_i, EC 1.2.4.2
   2 H(+) + a [2-oxoglutarate dehydrogenase E2 protein] N6-lipoyl-L-lysine + 2-oxoglutarate <-> a [2-oxoglutarate dehydrogenase E2 protein] N6-S-succinyldihydrolipoyl-L-lysine + CO(2)  (intracellular)
   Genes: MetaCyc_GHJ1_2053_MONOMER

37. MNXR63852_i, EC 2.3.1.61
   H(+) + a [2-oxoglutarate dehydrogenase E2 protein] N6-dihydrolipoyl-L-lysine + succinyl-CoA <-> CoA + a [2-oxoglutarate dehydrogenase E2 protein] N6-S-succinyldihydrolipoyl-L-lysine  (intracellular)
   Genes: MetaCyc_GHJ1_2054_MONOMER or MetaCyc_GHJ1_2458_MONOMER

38. MNXR62640_i, EC 2.5.1.3
   2 H(+) + 2-Methyl-4-amino-5-hydroxymethylpyrimidine diphosphate + 2-(2-carboxy-4-methylthiazol-5-yl)ethyl phosphate <-> diphosphate(3-) + CO(2) + thiamine(1+) monophosphate(2-)  (intracellular)
   Genes: MetaCyc_GHJ1_2727_MONOMER

39. (S)-3-methyl-2-oxopentanoate:NAD+ 2-oxidoreductase (CoA-methylbutanoylating) (MNXR32040_i), EC 1.2.1.-, 1.2.1.25
   CoA + (S)-3-methyl-2-oxovalerate + NAD(+) <-> NADH(2-) + CO(2) + 2-methylbutanoyl-CoA  (intracellular)
   Genes: MetaCyc_GHJ1_3690_MONOMER

40. MNXR36760_i, EC 1.3.8.5
   an oxidized electron-transfer flavoprotein + 2-methylbutanoyl-CoA <-> a reduced electron-transfer flavoprotein + 2-methylbut-2-enoyl-CoA  (intracellular)

41. MNXR63858_i, EC 1.3.8.4
   an oxidized electron-transfer flavoprotein + isovaleryl-CoA <-> a reduced electron-transfer flavoprotein + 3-methylcrotonyl-CoA  (intracellular)
   Genes: MetaCyc_GHJ1_2399_MONOMER

42. MNXR61857_i, EC 1.3.8.-
   an oxidized electron-transfer flavoprotein + a 2,3,4-saturated fatty acyl CoA <-> a reduced electron-transfer flavoprotein + a trans-2-enoyl-CoA  (intracellular)

43. MNXR20413_i, EC 1.3.8.-
   an oxidized electron-transfer flavoprotein + glutaryl-CoA(5-) <-> a reduced electron-transfer flavoprotein + trans-glutaconyl-CoA  (intracellular)
   Genes: MetaCyc_GHJ1_1936_MONOMER

44. MNXR20414_i, EC 1.3.8.6
   CO(2) + crotonoyl-CoA(4-) + a reduced electron-transfer flavoprotein <-> an oxidized electron-transfer flavoprotein + glutaryl-CoA(5-)  (intracellular)
   Genes: MetaCyc_GHJ1_1936_MONOMER

45. MNXR62994_i, EC 1.3.8.1
   an oxidized electron-transfer flavoprotein + a short-chain 2,3,4-saturated fatty acyl CoA <-> a reduced electron-transfer flavoprotein + a short-chain trans-2,3-dehydroacyl-CoA  (intracellular)
   Genes: MetaCyc_GHJ1_110_MONOMER or MetaCyc_GHJ1_776_MONOMER

46. MNXR20180_i, EC 1.3.8.1
   crotonoyl-CoA(4-) + a reduced electron-transfer flavoprotein <-> an oxidized electron-transfer flavoprotein + butanoyl-CoA  (intracellular)

47. MNXR61623_i, EC 2.8.3.9
   acetoacetate + butanoyl-CoA <-> butyrate + acetoacetyl-CoA  (intracellular)

48. MNXR64155_i, EC 2.8.3.5
   acetoacetate + succinyl-CoA <-> succinate(2-) + acetoacetyl-CoA  (intracellular)
   Genes: MetaCyc_GHJ1_1533_MONOMER or MetaCyc_GHJ1_1535_MONOMER

49. MNXR62429_i, EC 1.1.1.35
   H(+) + NADH(2-) + acetoacetyl-CoA <-> (S)-3-hydroxybutanoyl-CoA(4-) + NAD(+)  (intracellular)
   Genes: MetaCyc_GHJ1_108_MONOMER

50. MNXR61626_i, EC 1.1.1.157
   H(+) + NADPH + acetoacetyl-CoA <-> (S)-3-hydroxybutanoyl-CoA(4-) + NADP(+)  (intracellular)
   Genes: MetaCyc_GHJ1_4309_MONOMER

51. MNXR34594_i, EC 1.3.1.42
   H(+) + (15Z)-12-oxophyto-10,15-dienoate + NADPH <-> NADP(+) + 3-oxo-2-(cis-2'-pentenyl)-cyclopentane-1-octanoate  (intracellular)
   Genes: MetaCyc_GHJ1_4148_MONOMER

52. RXN-14023
   glycolaldehyde + H(+) + NADPH <-> ethylene glycol + NADP(+)  (intracellular)
   Genes: MetaCyc_GHJ1_424_MONOMER or MetaCyc_GHJ1_1449_MONOMER or MetaCyc_GHJ1_3717_MONOMER or MetaCyc_GHJ1_4146_MONOMER

53. RXN-14014
   (4S)-4-hydroxy-2,3,4,5-tetrahydro-(2S)-dipicolinate + NADPH + H(+) <-> (S)-2,3,4,5-tetrahydrodipicolinate(2-) + NADP(+) + H2O  (intracellular)
   Genes: MetaCyc_GHJ1_2824_MONOMER

54. primary_alcohol:NADP+ oxidoreductase (MNXR14636_i), EC 1.1.1.2, 1.1.1.71
   H(+) + aldehyde + NADPH <-> NADP(+) + a primary alcohol  (intracellular)
   Genes: MetaCyc_GHJ1_4031_MONOMER or MetaCyc_GHJ1_4146_MONOMER

55. Glycerophosphodiester glycerophosphohydrolase (MNXR59196_i), EC 3.1.4.46
   H2O + glycerol 1-phosphodiester <-> H(+) + sn-glycerol 3-phosphate(2-) + a primary alcohol  (intracellular)
   Genes: MetaCyc_GHJ1_992_MONOMER

56. MNXR61450_i, EC 1.11.1.15
   [protein]-disulfide + H2O + a primary alcohol <-> alkyl hydroperoxide + 2 peptidyl-cysteine  (intracellular)
   Genes: MetaCyc_GHJ1_3509_MONOMER or MetaCyc_GHJ1_3593_MONOMER or MetaCyc_GHJ1_3686_MONOMER

57. MNXR63926_i, EC 1.11.1.15
   thioredoxin + alkyl hydroperoxide <-> thioredoxin disulfide + H2O + a primary alcohol  (intracellular)
   Genes: MetaCyc_GHJ1_3509_MONOMER or MetaCyc_GHJ1_3593_MONOMER or MetaCyc_GHJ1_3686_MONOMER

58. MNXR61891_i, EC 3.2.1.31
   acceptor beta-D-glucuronoside + H2O <-> a primary alcohol + D-glucuronate  (intracellular)
   Genes: MetaCyc_GHJ1_3640_MONOMER

59. Carboxylic-ester hydrolase (MNXR59173_i), EC 3.1.1.1
   H(+) + fatty acid anion + a primary alcohol <-> carboxylic ester + H2O  (intracellular)
   Genes: MetaCyc_GHJ1_1393_MONOMER or MetaCyc_GHJ1_3147_MONOMER or MetaCyc_GHJ1_3453_MONOMER or MetaCyc_GHJ1_3521_MONOMER

60. phosphate-monoester phosphohydrolase (MNXR56440_i), EC 3.1.3.1, 3.1.3.2
   a primary alcohol + phosphate <-> phosphate monoester (0) + H2O  (intracellular)
   Genes: MetaCyc_GHJ1_301_MONOMER or MetaCyc_GHJ1_3836_MONOMER

61. alkane,reduced-flavoprotein:oxygen oxidoreductase (RH-hydroxylating) (MNXR59606_i), EC 1.14.14.1
   H2O + an oxidized flavoprotein + a primary alcohol <-> a reduced flavoprotein + A + dioxygen  (intracellular)
   Genes: MetaCyc_GHJ1_2098_MONOMER

62. MNXR23379_i, EC 1.14.14.1
   hydroxyacetone + H2O + an oxidized flavoprotein <-> a reduced flavoprotein + acetone + dioxygen  (intracellular)
   Genes: MetaCyc_GHJ1_2098_MONOMER

63. MNXR64127_i, EC 1.14.14.1
   N'-hydroxymethyl-norcotinine + H2O + an oxidized flavoprotein <-> a reduced flavoprotein + dioxygen + (-)-cotinine  (intracellular)
   Genes: MetaCyc_GHJ1_2098_MONOMER

64. MNXR21195_i, EC 1.14.14.1
   H2O + an oxidized flavoprotein + formaldehyde + N-acetylserotonin <-> melatonin + a reduced flavoprotein + dioxygen  (intracellular)
   Genes: MetaCyc_GHJ1_2098_MONOMER

65. MNXR64120_i, EC 1.14.14.1
   H2O + an oxidized flavoprotein + trans-3-hydroxycotinine <-> a reduced flavoprotein + dioxygen + (-)-cotinine  (intracellular)
   Genes: MetaCyc_GHJ1_2098_MONOMER

66. MNXR24689_i, EC 1.14.14.1
   (S)-nicotine + a reduced flavoprotein <-> nicotine-Δ1'5'-iminium ion + an oxidized flavoprotein  (intracellular)
   Genes: MetaCyc_GHJ1_2098_MONOMER

67. MNXR24636_i, EC 1.14.14.1
   H2O + an oxidized flavoprotein + 2'-hydroxynicotine <-> (S)-nicotine + a reduced flavoprotein + dioxygen  (intracellular)
   Genes: MetaCyc_GHJ1_2098_MONOMER

68. MNXR64130_i, EC 1.14.14.1
   hydroxybupropion + H2O + an oxidized flavoprotein <-> a reduced flavoprotein + dioxygen + bupropion  (intracellular)
   Genes: MetaCyc_GHJ1_2098_MONOMER

69. MNXR23496_i, EC 1.14.14.1
   H2O + an oxidized flavoprotein + 3,4-dihydroxybenzaldehyde <-> a reduced flavoprotein + dioxygen + 4-hydroxybenzaldehyde  (intracellular)
   Genes: MetaCyc_GHJ1_2098_MONOMER

70. MNXR64122_i, EC 1.14.14.1
   5'-hydroxycotinine + H2O + an oxidized flavoprotein <-> a reduced flavoprotein + dioxygen + (-)-cotinine  (intracellular)
   Genes: MetaCyc_GHJ1_2098_MONOMER

71. MNXR62772_i, EC 1.14.14.1
   D-mannopyranose + H2O + an oxidized flavoprotein <-> a reduced flavoprotein + 1,5-anhydro-D-mannitol + dioxygen  (intracellular)
   Genes: MetaCyc_GHJ1_2098_MONOMER

72. 1,5-anhydro-D-mannitol:NADP+ oxidoreductase (MNXR8784_i), EC 1.1.1.292
   H(+) + 1,5-anhydro-D-fructose + NADPH <-> 1,5-anhydro-D-mannitol + NADP(+)  (intracellular)

73. n-alkanal:NADP+ 2-oxidoreductase (MNXR60398_i), EC 1.3.1.74
   H(+) + a 2-alkenal + NADPH <-> an n-alkanal + NADP(+)  (intracellular)
   Genes: MetaCyc_GHJ1_4145_MONOMER

74. RXN-13991
   a 7,8-dihydroxy-long-chain acyl-[acp]: + dioxygen + a reduced flavodoxin <-> 7-oxoheptanoyl-[acyl-carrier-protein]: + an n-alkanal + 2 H2O + an oxidized flavodoxin  (intracellular)

75. RXN-13834
   acyl-[acyl-carrier protein] + 2 a reduced flavodoxin + 3 dioxygen <-> a pimelyl-[acp] + an n-alkanal + 2 an oxidized flavodoxin + 3 H2O + H(+)  (intracellular)

76. MNXR37414_i, EC 2.3.1.47
   H(+) + a pimelyl-[acp] + L-alanine zwitterion <-> 8-amino-7-oxononanoic acid zwitterion + CO(2) + holo-[acyl-carrier protein]  (intracellular)
   Genes: MetaCyc_GHJ1_1123_MONOMER or MetaCyc_GHJ1_3055_MONOMER or MetaCyc_GHJ1_3496_MONOMER

77. MNXR37790_i
   a 3-oxo-petroslinoyl-[acp] + CO(2) + holo-[acyl-carrier protein] <-> a Δ4-hexadecenoyl-[acp] + a malonyl-[acp]  (intracellular)

78. MNXR62388_i, EC 2.3.1.180
   a 3-oxo-glutaryl-[acp] methyl ester + CoA + CO(2) <-> a malonyl-[acp] + malonyl-CoA methyl ester  (intracellular)
   Genes: MetaCyc_GHJ1_1360_MONOMER

79. MNXR19386_i, EC 2.3.1.180
   CoA + CO(2) + an acetoacetyl-[acp] <-> acetyl-CoA(4-) + a malonyl-[acp]  (intracellular)
   Genes: MetaCyc_GHJ1_1360_MONOMER

80. MNXR37413_i, EC 2.3.1.41
   a 3-oxo-pimelyl-[acp] methyl ester + CO(2) + holo-[acyl-carrier protein] <-> a glutaryl-[acp] methyl ester + a malonyl-[acp]  (intracellular)
   Genes: MetaCyc_GHJ1_735_MONOMER or MetaCyc_GHJ1_1118_MONOMER or MetaCyc_GHJ1_1298_MONOMER or MetaCyc_GHJ1_2452_MONOMER or MetaCyc_GHJ1_3903_MONOMER

81. MNXR21508_i, EC 1.3.1.10
   H(+) + an enoylglutaryl-[acp] methyl ester + NADPH <-> a glutaryl-[acp] methyl ester + NADP(+)  (intracellular)

82. L-aspartate:NADP+ oxidoreductase (deaminating) (MNXR8594_i), EC 1.4.1.21
   H2O + L-aspartate(1-) + NADP(+) <-> H(+) + NH4(+) + oxaloacetate + NADPH  (intracellular)
   Genes: MetaCyc_GHJ1_261_MONOMER

83. R07641 (MNXR1067_i), EC 6.3.4.16, 6.3.5.5
   2 H(+) + carbamoyl phosphate(2-) + 2 ADP + phosphate <-> NH4(+) + 2 ATP + bicarbonate  (intracellular)
   Genes: MetaCyc_GHJ1_606_MONOMER

84. MNXR62080_i, EC 6.4.1.3
   H(+) + ADP + phosphate + (S)-methylmalonyl-CoA <-> ATP + bicarbonate + propanoyl-CoA  (intracellular)
   Genes: MetaCyc_GHJ1_3471_MONOMER

85. MNXR22361_i, EC 6.4.1.-
   H(+) + 3-oxo-24-(isopropanoyl)-cholest-4,24-dien-26-oyl-CoA + ADP + phosphate <-> 3-oxo-24-ethyl-cholest-4,24-dien-26-oyl-CoA + ATP + bicarbonate  (intracellular)

86. MNXR62687_i, EC 1.3.99.-
   3-oxo-24-ethyl-cholest-4,24-dien-26-oyl-CoA + AH2 <-> 3-oxo-24-ethyl-cholest-4-en-26-oyl-CoA + an oxidized electron acceptor  (intracellular)

87. MNXR22363_i, EC 6.2.1.-
   2 H(+) + 3-oxo-24-ethyl-cholest-4-en-26-oate + CoA + ATP <-> 3-oxo-24-ethyl-cholest-4-en-26-oyl-CoA + diphosphate(3-) + AMP  (intracellular)

88. MNXR22359_i, EC 6.2.1.-
   diphosphate(3-) + AMP + 3,24-dioxocholest-4-en-26-oyl-CoA <-> CoA + ATP + 3,24-dioxo-cholest-4-en-26-oate  (intracellular)

89. MNXR62686_i, EC 3.1.2.-
   2 H(+) + propanoyl-CoA + 3,24-dioxo-cholest-4-en-26-oate <-> 3-oxo-24-(isopropanoyl)-cholest-4,24-dien-26-oyl-CoA + H2O  (intracellular)

90. MNXR14612_i, EC 2.7.7.48, 2.7.7.6
   diphosphate(3-) + RNA <-> RNA + ribonucleoside triphosphate  (intracellular)
   Genes: MetaCyc_GHJ1_608_MONOMER or MetaCyc_GHJ1_2232_MONOMER or MetaCyc_GHJ1_2414_MONOMER or MetaCyc_GHJ1_2415_MONOMER

91. MNXR17217_i, EC 2.7.7.56, 2.7.7.8
   RNA + ribonucleoside diphosphate <-> RNA + phosphate  (intracellular)
   Genes: MetaCyc_GHJ1_2273_MONOMER

92. ATP:nucleoside-diphosphate phosphotransferase (MNXR8314_i), EC 2.7.4.6
   H(+) + ATP + ribonucleoside diphosphate <-> ribonucleoside triphosphate + ADP  (intracellular)
   Genes: MetaCyc_GHJ1_2808_MONOMER

93. NTP phosphohydrolase (MNXR6657_i), EC 3.6.1.15, 3.6.4.13
   H2O + ribonucleoside triphosphate <-> 2 H(+) + ribonucleoside diphosphate + phosphate  (intracellular)
   Genes: MetaCyc_GHJ1_49_MONOMER

94. 2'-Deoxyribonucleoside diphosphate:oxidized-thioredoxin 2'-oxidoreductase (MNXR7457_i), EC 1.17.4.1
   thioredoxin + ribonucleoside diphosphate <-> thioredoxin disulfide + H2O + 2'-deoxyribonucleoside diphosphate  (intracellular)
   Genes: MetaCyc_GHJ1_1760_MONOMER or MetaCyc_GHJ1_1761_MONOMER or MetaCyc_GHJ1_3272_MONOMER

95. MNXR64198_i
   thioredoxin <-> thioredoxin disulfide + 2 e(-)  (intracellular)

96. MNXR63596_i, EC 1.8.4.11
   thioredoxin + a protein-L-methionine-(S)-S-oxide <-> thioredoxin disulfide + H2O + L-methionine zwitterion  (intracellular)
   Genes: MetaCyc_GHJ1_2701_MONOMER or MetaCyc_GHJ1_3570_MONOMER or MetaCyc_GHJ1_3571_MONOMER

97. MNXR49860_i, EC 2.8.1.-
   H(+) + S-adenosyl-L-homocysteine + 5'-deoxyadenosine + L-methionine zwitterion + an unsulfurated sulfur acceptor + 2-methylthio-N-6-isopentyl adenosine-37 tRNA <-> 2 S-adenosyl-L-methionine + N-6-isopentyl adenosine-37 tRNA + S-sulfanyl-[acceptor]  (intracellular)
   Genes: MetaCyc_GHJ1_904_MONOMER

98. MNXR49618_i
   an L-cysteine desulfurase + S-sulfanyl-[acceptor] <-> an [L-cysteine desulfurase]-S-sulfanyl-L-cysteine + a sulfur acceptor  (intracellular)
   Genes: MetaCyc_GHJ1_2663_MONOMER

99. MNXR24160_i, EC 2.8.1.7
   L-cysteine zwitterion + an L-cysteine desulfurase <-> L-alanine zwitterion + an [L-cysteine desulfurase]-S-sulfanyl-L-cysteine  (intracellular)
   Genes: MetaCyc_GHJ1_2663_MONOMER

100. MNXR22178_i, EC 2.8.1.11
   a carboxy-adenylated small subunit of molybdopterin synthase + an [L-cysteine desulfurase]-S-sulfanyl-L-cysteine <-> a thiocarboxylated small subunit of molybdopterin synthase + AMP + an L-cysteine desulfurase  (intracellular)

101. MNXR63500_i, EC 2.8.1.12
   2 a small subunit of molybdopterin synthase + molybdopterin(3-) <-> 2 a thiocarboxylated small subunit of molybdopterin synthase + precursor Z + H2O  (intracellular)
   Genes: MetaCyc_GHJ1_3606_MONOMER

102. MNXR9544_i, EC 4.1.99.18
   diphosphate(3-) + precursor Z <-> GTP  (intracellular)
   Genes: MetaCyc_GHJ1_2792_MONOMER

103. MNXR22265_i
   AMP + an L-cysteine desulfurase + a thiocarboxy-adenylated-[ThiS-Protein] <-> an [L-cysteine desulfurase]-S-sulfanyl-L-cysteine + a carboxy-adenylated-[ThiS sulfur-carrier protein]  (intracellular)

104. MNXR24016_i
   a ThiI sulfur-carrier protein + AMP + a thiocarboxy-adenylated-[ThiS-Protein] <-> a [ThiI sulfur-carrier protein]-S-sulfanylcysteine + a carboxy-adenylated-[ThiS sulfur-carrier protein]  (intracellular)

105. MNXR49832_i, EC 2.8.1.7
   L-cysteine zwitterion + a [ThiI sulfur-carrier protein]-L-cysteine <-> a [ThiI sulfur-carrier protein]-S-sulfanylcysteine + L-alanine zwitterion  (intracellular)
   Genes: MetaCyc_GHJ1_2663_MONOMER

106. MNXR62633_i, EC 2.8.1.7
   H(+) + L-cysteine zwitterion + a sulfur acceptor <-> L-alanine zwitterion + S-sulfanyl-[acceptor]  (intracellular)
   Genes: MetaCyc_GHJ1_2663_MONOMER

107. MNXR49040_i, EC 2.8.1.6
   H(+) + biotin + 2 5'-deoxyadenosine + 2 L-methionine zwitterion + an unsulfurated sulfur acceptor <-> dethiobiotin(1-) + 2 S-adenosyl-L-methionine + S-sulfanyl-[acceptor]  (intracellular)
   Genes: MetaCyc_GHJ1_1115_MONOMER

108. MNXR57394_i, EC 2.1.1.181
   H(+) + N6-methyladenine1618 in 23S rRNA + S-adenosyl-L-homocysteine <-> adenine1618 in 23S rRNA + S-adenosyl-L-methionine  (intracellular)
   Genes: MetaCyc_GHJ1_4164_MONOMER

109. R02961 (MNXR19359_i), EC 2.1.1.72
   H(+) + DNA-6-Methyl-Amino-Purines + S-adenosyl-L-homocysteine <-> DNA-Adenines + S-adenosyl-L-methionine  (intracellular)
   Genes: MetaCyc_GHJ1_3667_MONOMER

110. MNXR49698_i, EC 2.1.1.-
   S-adenosyl-L-homocysteine + a methylated methyl acceptor <-> S-adenosyl-L-methionine + a demethylated methyl acceptor  (intracellular)

111. MNXR56999_i, EC 2.1.1.34
   H(+) + a 2'-O-methylguanosine18 in tRNA + S-adenosyl-L-homocysteine <-> S-adenosyl-L-methionine + a guanosine18 in tRNA  (intracellular)
   Genes: MetaCyc_GHJ1_54_MONOMER or MetaCyc_GHJ1_2149_MONOMER or MetaCyc_GHJ1_2266_MONOMER or MetaCyc_GHJ1_2278_MONOMER or MetaCyc_GHJ1_2789_MONOMER

112. MNXR57578_i, EC 4.1.99.19
   2 H(+) + 2-iminoacetate + 5'-deoxyadenosine + L-methionine zwitterion + 4-methylphenol + an oxidized electron acceptor <-> S-adenosyl-L-methionine + AH2 + L-tyrosine zwitterion  (intracellular)
   Genes: MetaCyc_GHJ1_2729_MONOMER

113. succinate:acceptor oxidoreductase (MNXR56677_i), EC 1.3.99.1
   AH2 + fumarate(2-) <-> succinate(2-) + an oxidized electron acceptor  (intracellular)
   Genes: Celal_1597 or Celal_1598 or Celal_1599 or MetaCyc_GHJ1_440_MONOMER or MetaCyc_GHJ1_3148_MONOMER or MetaCyc_GHJ1_1621_MONOMER

114. Isoquinoline:acceptor 1-oxidoreductase (hydroxylating) (MNXR56450_i), EC 1.3.99.16
   H2O + isoquinoline + an oxidized electron acceptor <-> AH2 + isoquinolin-1(2H)-one  (intracellular)
   Genes: MetaCyc_GHJ1_446_MONOMER

115. MNXR58323_i, EC 1.14.19.-, 1.14.19.6
   2 H2O + linoleate + an oxidized electron acceptor <-> AH2 + oleate + dioxygen  (intracellular)
   Genes: MetaCyc_GHJ1_3981_MONOMER

116. MNXR63540_i, EC 1.2.99.3
   2 H2O + crocetin dialdehyde + an oxidized electron acceptor <-> 4 H(+) + AH2 + crocetin  (intracellular)
   Genes: MetaCyc_GHJ1_445_MONOMER

117. MNXR62000_i
   pyruvate + AH2 <-> (S)-lactate + an oxidized electron acceptor  (intracellular)

118. MNXR63676_i
   AH2 + benzoylsuccinyl-CoA <-> 2-carboxymethyl-3-hydroxyphenylpropionyl-CoA + an oxidized electron acceptor  (intracellular)
   Genes: MetaCyc_GHJ1_108_MONOMER

119. MNXR63485_i, EC 1.97.1.3
   AH2 + poly(sulfide) macromolecule <-> poly(sulfide) macromolecule + hydrogen sulfide + an oxidized electron acceptor  (intracellular)
   Genes: MetaCyc_GHJ1_3598_MONOMER

120. MNXR37787_i
   H(+) + poly(sulfide) macromolecule <-> elemental sulfur + hydrogen sulfide  (intracellular)

121. MNXR24790_i
   elemental sulfur + glutathione <-> S-sulfanylglutathionate(1-)  (intracellular)

122. MNXR23095_i
   glutathione + intracellular S0 <-> S-sulfanylglutathionate(1-)  (intracellular)

123. MNXR37333_i
   2 H(+) + 2 S-sulfanylglutathionate(1-) <-> bisorganyltrisulfane + hydrogen sulfide  (intracellular)

124. MNXR63990_i, EC 2.8.1.8
   2 5'-deoxyadenosine + 2 L-methionine zwitterion + a [lipoyl-carrier protein] N6-lipoyl-L-lysine <-> 2 S-adenosyl-L-methionine + a [lipoyl-carrier protein] N6-octanoyl-L-lysine + 2 hydrogen sulfide  (intracellular)
   Genes: MetaCyc_GHJ1_2337_MONOMER

125. MNXR63989_i, EC 2.3.1.181
   an octanoyl-[acp] + lipoylprotein <-> a [lipoyl-carrier protein] N6-octanoyl-L-lysine + holo-[acyl-carrier protein]  (intracellular)
   Genes: MetaCyc_GHJ1_798_MONOMER

126. MNXR62756_i, EC 2.3.1.-
   a [glycine-cleavage complex H protein] N6-octanoyl-L-lysine + lipoylprotein <-> a [lipoyl-carrier protein] N6-octanoyl-L-lysine + glycine cleavage system lipoyl carrier  (intracellular)

127. MNXR63877_i
   ATP + octanoate + lipoylprotein <-> diphosphate(3-) + AMP + a [lipoyl-carrier protein] N6-octanoyl-L-lysine  (intracellular)

128. MNXR63860_i, EC 2.7.7.77
   H(+) + MoO2-molybdopterin cofactor + GTP <-> diphosphate(3-) + Mo(VI)-molybdopterin guanine dinucleotide  (intracellular)
   Genes: MetaCyc_GHJ1_2794_MONOMER

129. MNXR20824_i, EC 3.5.4.n2
   H2O + GTP <-> H(+) + diphosphate(3-) + 7,8-dihydro-D-neopterin 2',3'-cyclic phosphate(1-) + formate  (intracellular)
   Genes: MetaCyc_GHJ1_2792_MONOMER or MetaCyc_GHJ1_2793_MONOMER

130. Formyl-L-methionyl peptide amidohydrolase (MNXR7342_i), EC 3.5.1.88
   H2O + formyl-L-methionyl peptide <-> H(+) + formate + methionyl peptide  (intracellular)
   Genes: MetaCyc_GHJ1_312_MONOMER

131. GTP 7,8-8,9-dihydrolase (MNXR2834_i), EC 3.5.4.16
   H2O + GTP <-> H(+) + formate + 7,8-dihydroneopterin 3'-triphosphate(4-)  (intracellular)
   Genes: MetaCyc_GHJ1_507_MONOMER or MetaCyc_GHJ1_2792_MONOMER or MetaCyc_GHJ1_2793_MONOMER or MetaCyc_GHJ1_509_MONOMER or MetaCyc_GHJ1_3535_MONOMER

132. MNXR37029_i, EC 3.5.1.9
   H2O + N-formylkynurenine <-> 3 H(+) + L-kynurenine zwitterion + formate  (intracellular)
   Genes: MetaCyc_GHJ1_2283_MONOMER

133. MNXR57577_i, EC 4.1.99.17
   3 H(+) + 5'-deoxyadenosine + formate + L-methionine zwitterion + 4-amino-2-methyl-5-phosphonatomethylpyrimidine(2-) + carbon monoxide <-> S-adenosyl-L-methionine + 5-amino-1-(5-phosphonato-D-ribosyl)imidazol-3-ium  (intracellular)
   Genes: MetaCyc_GHJ1_2725_MONOMER

134. MNXR57400_i, EC 2.1.1.190
   H(+) + 5-methyluracil1939 in 23S rRNA + S-adenosyl-L-homocysteine <-> uracil1939 in 23S rRNA + S-adenosyl-L-methionine  (intracellular)
   Genes: MetaCyc_GHJ1_2654_MONOMER